tetrahydromonapterin biosynthesis in Bifidobacterium adolescentis
Subsystem of protein (wtscott31/megasphaera-mjr8396c-gem), a genome-scale metabolic model of Bifidobacterium adolescentis. It holds 5 reactions and 1 gene.

1. GTP 7,8-8,9-dihydrolase, EC 3.5.4.16
   H2O + GTP → 2 H+ + Formate + 7,8-Dihydroneopterin 3'-triphosphate  (cytosol)
   Genes: WP_038444154.1

2. formamidopyrimidine nucleoside triphosphate amidohydrolase, EC 3.5.4.16
   H2O + Formamidopyrimidine nucleoside triphosphate ⇌ H+ + Formate + 2,5-Diaminopyrimidine nucleoside triphosphate  (cytosol)
   Genes: WP_038444154.1

3. 2,5-Diaminopyrimidine nucleoside triphosphate mutase, EC 3.5.4.16
   2,5-Diaminopyrimidine nucleoside triphosphate ⇌ 2,5-Diamino-6-(5'-triphosphoryl-3',4'-trihydroxy-2'-oxopentyl)- amino-4-oxopyrimidine  (cytosol)
   Genes: WP_038444154.1

4. 2-Amino-4-hydroxy-6-(erythro-1,2,3-trihydroxypropyl) dihydropteridine triphosphate hydrolase, EC 3.5.4.16
   2,5-Diamino-6-(5'-triphosphoryl-3',4'-trihydroxy-2'-oxopentyl)- amino-4-oxopyrimidine → H2O + 7,8-Dihydroneopterin 3'-triphosphate  (cytosol)
   Genes: WP_038444154.1

5. GTP 8,9-hydrolase, EC 3.5.4.16
   H2O + GTP → H+ + Formamidopyrimidine nucleoside triphosphate  (cytosol)
   Genes: WP_038444154.1